Metabolic pathways - Frigoriglobus tundricola (part 1 of 7)
KEGG pathway ftj01100
Organism: Frigoriglobus tundricola (Prokaryotes > Bacteria > Planctomycetota > Frigoriglobus)
The steps and any description are KEGG's general ones. This genome's genes are matched to them by orthology.
Class: Pathway map

[Fatty acid biosynthesis, elongation (module M00083, complete in this genome)]
1) Acetyl-[acyl-carrier protein] + Malonyl-[acyl-carrier protein] <=> Acetoacetyl-[acp]. Acetyl-[acyl-carrier protein] + Malonyl-[acyl-carrier protein] <=> Acetoacetyl-[acp] + CO2 + Acyl-carrier protein (R04355, EC 2.3.1.179). Catalysed by 3-oxoacyl-[acyl-carrier-protein] synthase II: FTUN_2994, FTUN_3663, FTUN_3664, FTUN_6399, FTUN_8575.
2) Acetoacetyl-[acp] <=> (3R)-3-Hydroxybutanoyl-[acyl-carrier protein]. (3R)-3-Hydroxybutanoyl-[acyl-carrier protein] + NADP+ <=> Acetoacetyl-[acp] + NADPH + H+ (R04533, EC 1.1.1.100). Catalysed by 3-oxoacyl-[acyl-carrier protein] reductase: FTUN_2707, FTUN_3659, FTUN_4204, FTUN_4473, FTUN_4861, FTUN_6329, FTUN_6905.
3) (3R)-3-Hydroxybutanoyl-[acyl-carrier protein] <=> But-2-enoyl-[acyl-carrier protein]. (3R)-3-Hydroxybutanoyl-[acyl-carrier protein] <=> But-2-enoyl-[acyl-carrier protein] + H2O (R04428, EC 4.2.1.59). Catalysed by 3-hydroxyacyl-[acyl-carrier-protein] dehydratase: FTUN_3658, FTUN_3661, FTUN_5903.
4) But-2-enoyl-[acyl-carrier protein] <=> Butyryl-[acp]. Butyryl-[acp] + NAD+ <=> But-2-enoyl-[acyl-carrier protein] + NADH + H+ (R04429, EC 1.3.1.9). Catalysed by enoyl-[acyl-carrier protein] reductase I: FTUN_3602. Alternatively: Butyryl-[acp] + NADP+ <=> But-2-enoyl-[acyl-carrier protein] + NADPH + H+ (R04430, EC 1.3.1.10). Catalysed by enoyl-[acyl-carrier protein] reductase I: FTUN_3602.
5) Butyryl-[acp] + Malonyl-[acyl-carrier protein] <=> 3-Oxohexanoyl-[acp]. Butyryl-[acp] + Malonyl-[acyl-carrier protein] <=> 3-Oxohexanoyl-[acp] + CO2 + Acyl-carrier protein (R04952, EC 2.3.1.179). Catalysed by 3-oxoacyl-[acyl-carrier-protein] synthase II: FTUN_2994, FTUN_3663, FTUN_3664, FTUN_6399, FTUN_8575.
6) 3-Oxohexanoyl-[acp] <=> (3R)-3-Hydroxyhexanoyl-[acyl-carrier protein]. (3R)-3-Hydroxyhexanoyl-[acyl-carrier protein] + NADP+ <=> 3-Oxohexanoyl-[acp] + NADPH + H+ (R04953, EC 1.1.1.100). Catalysed by 3-oxoacyl-[acyl-carrier protein] reductase: FTUN_2707, FTUN_3659, FTUN_4204, FTUN_4473, FTUN_4861, FTUN_6329, FTUN_6905.
7) (3R)-3-Hydroxyhexanoyl-[acyl-carrier protein] <=> trans-Hex-2-enoyl-[acp]. (3R)-3-Hydroxyhexanoyl-[acyl-carrier protein] <=> trans-Hex-2-enoyl-[acp] + H2O (R04954, EC 4.2.1.59). Catalysed by 3-hydroxyacyl-[acyl-carrier-protein] dehydratase: FTUN_3658, FTUN_3661, FTUN_5903.
8) trans-Hex-2-enoyl-[acp] <=> Hexanoyl-[acp]. Hexanoyl-[acp] + NAD+ <=> trans-Hex-2-enoyl-[acp] + NADH + H+ (R04955, EC 1.3.1.9). Catalysed by enoyl-[acyl-carrier protein] reductase I: FTUN_3602. Alternatively: Hexanoyl-[acp] + NADP+ <=> trans-Hex-2-enoyl-[acp] + NADPH + H+ (R04956, EC 1.3.1.10). Catalysed by enoyl-[acyl-carrier protein] reductase I: FTUN_3602.
9) Hexanoyl-[acp] + Malonyl-[acyl-carrier protein] <=> 3-Oxooctanoyl-[acp]. Hexanoyl-[acp] + Malonyl-[acyl-carrier protein] <=> 3-Oxooctanoyl-[acp] + CO2 + Acyl-carrier protein (R04957, EC 2.3.1.179). Catalysed by 3-oxoacyl-[acyl-carrier-protein] synthase II: FTUN_2994, FTUN_3663, FTUN_3664, FTUN_6399, FTUN_8575.
10) 3-Oxooctanoyl-[acp] <=> (3R)-3-Hydroxyoctanoyl-[acyl-carrier protein]. (3R)-3-Hydroxyoctanoyl-[acyl-carrier protein] + NADP+ <=> 3-Oxooctanoyl-[acp] + NADPH + H+ (R04536, EC 1.1.1.100). Catalysed by 3-oxoacyl-[acyl-carrier protein] reductase: FTUN_2707, FTUN_3659, FTUN_4204, FTUN_4473, FTUN_4861, FTUN_6329, FTUN_6905.
11) (3R)-3-Hydroxyoctanoyl-[acyl-carrier protein] <=> trans-Oct-2-enoyl-[acp]. (3R)-3-Hydroxyoctanoyl-[acyl-carrier protein] <=> trans-Oct-2-enoyl-[acp] + H2O (R04537, EC 4.2.1.59). Catalysed by 3-hydroxyacyl-[acyl-carrier-protein] dehydratase: FTUN_3658, FTUN_3661, FTUN_5903.
12) trans-Oct-2-enoyl-[acp] <=> Octanoyl-[acp]. Octanoyl-[acp] + NAD+ <=> trans-Oct-2-enoyl-[acp] + NADH + H+ (R04958, EC 1.3.1.9). Catalysed by enoyl-[acyl-carrier protein] reductase I: FTUN_3602. Alternatively: Octanoyl-[acp] + NADP+ <=> trans-Oct-2-enoyl-[acp] + NADPH + H+ (R04959, EC 1.3.1.10). Catalysed by enoyl-[acyl-carrier protein] reductase I: FTUN_3602.
13) Octanoyl-[acp] + Malonyl-[acyl-carrier protein] <=> 3-Oxodecanoyl-[acp]. Octanoyl-[acp] + Malonyl-[acyl-carrier protein] <=> 3-Oxodecanoyl-[acp] + CO2 + Acyl-carrier protein (R04960, EC 2.3.1.179). Catalysed by 3-oxoacyl-[acyl-carrier-protein] synthase II: FTUN_2994, FTUN_3663, FTUN_3664, FTUN_6399, FTUN_8575.
14) 3-Oxodecanoyl-[acp] <=> (3R)-3-Hydroxydecanoyl-[acyl-carrier protein]. (3R)-3-Hydroxydecanoyl-[acyl-carrier protein] + NADP+ <=> 3-Oxodecanoyl-[acp] + NADPH (R04534, EC 1.1.1.100). Catalysed by 3-oxoacyl-[acyl-carrier protein] reductase: FTUN_2707, FTUN_3659, FTUN_4204, FTUN_4473, FTUN_4861, FTUN_6329, FTUN_6905.
15) (3R)-3-Hydroxydecanoyl-[acyl-carrier protein] <=> trans-Dec-2-enoyl-[acp]. (3R)-3-Hydroxydecanoyl-[acyl-carrier protein] <=> trans-Dec-2-enoyl-[acp] + H2O (R04535, EC 4.2.1.59). Catalysed by 3-hydroxyacyl-[acyl-carrier-protein] dehydratase: FTUN_3658, FTUN_3661, FTUN_5903.
16) trans-Dec-2-enoyl-[acp] <=> Decanoyl-[acp]. Decanoyl-[acp] + NAD+ <=> trans-Dec-2-enoyl-[acp] + NADH + H+ (R04961, EC 1.3.1.9). Catalysed by enoyl-[acyl-carrier protein] reductase I: FTUN_3602. Alternatively: Decanoyl-[acp] + NADP+ <=> trans-Dec-2-enoyl-[acp] + NADPH + H+ (R04962, EC 1.3.1.10). Catalysed by enoyl-[acyl-carrier protein] reductase I: FTUN_3602.
17) Decanoyl-[acp] + Malonyl-[acyl-carrier protein] <=> 3-Oxododecanoyl-[acp]. Decanoyl-[acp] + Malonyl-[acyl-carrier protein] <=> 3-Oxododecanoyl-[acp] + CO2 + Acyl-carrier protein (R04963, EC 2.3.1.179). Catalysed by 3-oxoacyl-[acyl-carrier-protein] synthase II: FTUN_2994, FTUN_3663, FTUN_3664, FTUN_6399, FTUN_8575.
18) 3-Oxododecanoyl-[acp] <=> (3R)-3-Hydroxydodecanoyl-[acyl-carrier protein]. (3R)-3-Hydroxydodecanoyl-[acyl-carrier protein] + NADP+ <=> 3-Oxododecanoyl-[acp] + NADPH + H+ (R04964, EC 1.1.1.100). Catalysed by 3-oxoacyl-[acyl-carrier protein] reductase: FTUN_2707, FTUN_3659, FTUN_4204, FTUN_4473, FTUN_4861, FTUN_6329, FTUN_6905.
19) (3R)-3-Hydroxydodecanoyl-[acyl-carrier protein] <=> trans-Dodec-2-enoyl-[acp]. (3R)-3-Hydroxydodecanoyl-[acyl-carrier protein] <=> trans-Dodec-2-enoyl-[acp] + H2O (R04965, EC 4.2.1.59). Catalysed by 3-hydroxyacyl-[acyl-carrier-protein] dehydratase: FTUN_3658, FTUN_3661, FTUN_5903.
20) trans-Dodec-2-enoyl-[acp] <=> Dodecanoyl-[acyl-carrier protein]. Dodecanoyl-[acyl-carrier protein] + NAD+ <=> trans-Dodec-2-enoyl-[acp] + NADH + H+ (R04724, EC 1.3.1.9). Catalysed by enoyl-[acyl-carrier protein] reductase I: FTUN_3602. Alternatively: Dodecanoyl-[acyl-carrier protein] + NADP+ <=> trans-Dodec-2-enoyl-[acp] + NADPH + H+ (R04725, EC 1.3.1.10). Catalysed by enoyl-[acyl-carrier protein] reductase I: FTUN_3602.
21) Dodecanoyl-[acyl-carrier protein] + Malonyl-[acyl-carrier protein] <=> 3-Oxotetradecanoyl-[acp]. Dodecanoyl-[acyl-carrier protein] + Malonyl-[acyl-carrier protein] <=> 3-Oxotetradecanoyl-[acp] + CO2 + Acyl-carrier protein (R04726, EC 2.3.1.179). Catalysed by 3-oxoacyl-[acyl-carrier-protein] synthase II: FTUN_2994, FTUN_3663, FTUN_3664, FTUN_6399, FTUN_8575.
22) 3-Oxotetradecanoyl-[acp] <=> (3R)-3-Hydroxytetradecanoyl-[acyl-carrier protein]. (3R)-3-Hydroxytetradecanoyl-[acyl-carrier protein] + NADP+ <=> 3-Oxotetradecanoyl-[acp] + NADPH + H+ (R04566, EC 1.1.1.100). Catalysed by 3-oxoacyl-[acyl-carrier protein] reductase: FTUN_2707, FTUN_3659, FTUN_4204, FTUN_4473, FTUN_4861, FTUN_6329, FTUN_6905.
23) (3R)-3-Hydroxytetradecanoyl-[acyl-carrier protein] <=> trans-Tetradec-2-enoyl-[acp]. (3R)-3-Hydroxytetradecanoyl-[acyl-carrier protein] <=> trans-Tetradec-2-enoyl-[acp] + H2O (R04568, EC 4.2.1.59). Catalysed by 3-hydroxyacyl-[acyl-carrier-protein] dehydratase: FTUN_3658, FTUN_3661, FTUN_5903.
24) trans-Tetradec-2-enoyl-[acp] <=> Tetradecanoyl-[acp]. Tetradecanoyl-[acp] + NAD+ <=> trans-Tetradec-2-enoyl-[acp] + NADH + H+ (R04966, EC 1.3.1.9). Catalysed by enoyl-[acyl-carrier protein] reductase I: FTUN_3602. Alternatively: Tetradecanoyl-[acp] + NADP+ <=> trans-Tetradec-2-enoyl-[acp] + NADPH + H+ (R04967, EC 1.3.1.10). Catalysed by enoyl-[acyl-carrier protein] reductase I: FTUN_3602.
25) Tetradecanoyl-[acp] + Malonyl-[acyl-carrier protein] <=> 3-Oxohexadecanoyl-[acp]. Tetradecanoyl-[acp] + Malonyl-[acyl-carrier protein] <=> 3-Oxohexadecanoyl-[acp] + CO2 + Acyl-carrier protein (R04968, EC 2.3.1.179). Catalysed by 3-oxoacyl-[acyl-carrier-protein] synthase II: FTUN_2994, FTUN_3663, FTUN_3664, FTUN_6399, FTUN_8575.
26) 3-Oxohexadecanoyl-[acp] <=> (3R)-3-Hydroxypalmitoyl-[acyl-carrier protein]. (3R)-3-Hydroxypalmitoyl-[acyl-carrier protein] + NADP+ <=> 3-Oxohexadecanoyl-[acp] + NADPH + H+ (R04543, EC 1.1.1.100). Catalysed by 3-oxoacyl-[acyl-carrier protein] reductase: FTUN_2707, FTUN_3659, FTUN_4204, FTUN_4473, FTUN_4861, FTUN_6329, FTUN_6905.
27) (3R)-3-Hydroxypalmitoyl-[acyl-carrier protein] <=> trans-Hexadec-2-enoyl-[acp]. (3R)-3-Hydroxypalmitoyl-[acyl-carrier protein] <=> trans-Hexadec-2-enoyl-[acp] + H2O (R04544, EC 4.2.1.59). Catalysed by 3-hydroxyacyl-[acyl-carrier-protein] dehydratase: FTUN_3658, FTUN_3661, FTUN_5903.
28) trans-Hexadec-2-enoyl-[acp] <=> Hexadecanoyl-[acp]. Hexadecanoyl-[acp] + NAD+ <=> trans-Hexadec-2-enoyl-[acp] + NADH + H+ (R04969, EC 1.3.1.9). Catalysed by enoyl-[acyl-carrier protein] reductase I: FTUN_3602. Alternatively: Hexadecanoyl-[acp] + NADP+ <=> trans-Hexadec-2-enoyl-[acp] + NADPH + H+ (R04970, EC 1.3.1.10). Catalysed by enoyl-[acyl-carrier protein] reductase I: FTUN_3602.

[Citrate cycle (TCA cycle, Krebs cycle) (module M00009, complete in this genome)]
1) Acetyl-CoA + Oxaloacetate <=> Citrate. Citrate + CoA <=> Acetyl-CoA + H2O + Oxaloacetate (R00351, EC 2.3.3.1, 2.3.3.5). Catalysed by citrate synthase: FTUN_7116; 2-methylcitrate synthase: FTUN_7116, FTUN_0494.
2) Citrate <=> Isocitrate. Citrate <=> cis-Aconitate + H2O (R01325, EC 4.2.1.3). Catalysed by aconitate hydratase: FTUN_2777. Then: Isocitrate <=> cis-Aconitate + H2O (R01900, EC 4.2.1.3). Catalysed by aconitate hydratase: FTUN_2777. Alternatively: Citrate <=> Isocitrate (R01324, EC 4.2.1.3). Catalysed by aconitate hydratase: FTUN_2777.
3) Isocitrate <=> 2-Oxoglutarate. Isocitrate + NADP+ <=> Oxalosuccinate + NADPH + H+ (R01899, EC 1.1.1.42). Catalysed by isocitrate dehydrogenase: FTUN_4502. Then: Oxalosuccinate <=> 2-Oxoglutarate + CO2 (R00268, EC 1.1.1.42). Catalysed by isocitrate dehydrogenase: FTUN_4502. Alternatively: Isocitrate + NADP+ <=> 2-Oxoglutarate + CO2 + NADPH + H+ (R00267, EC 1.1.1.42). Catalysed by isocitrate dehydrogenase: FTUN_4502. Alternatively: Isocitrate + NAD+ <=> 2-Oxoglutarate + CO2 + NADH + H+ (R00709, EC 1.1.1.41). Catalysed by isocitrate dehydrogenase (NAD+): FTUN_7535, FTUN_7542.
4) 2-Oxoglutarate + Enzyme N6-(lipoyl)lysine => [Dihydrolipoyllysine-residue succinyltransferase] S-succinyldihydrolipoyllysine. 2-Oxoglutarate + Thiamin diphosphate <=> 3-Carboxy-1-hydroxypropyl-ThPP + CO2 (R00621, EC 1.2.4.2). Catalysed by 2-oxoglutarate dehydrogenase E1 component: FTUN_2032. Then: 3-Carboxy-1-hydroxypropyl-ThPP + Enzyme N6-(lipoyl)lysine <=> [Dihydrolipoyllysine-residue succinyltransferase] S-succinyldihydrolipoyllysine + Thiamin diphosphate (R03316, EC 1.2.4.2). Catalysed by 2-oxoglutarate dehydrogenase E1 component: FTUN_2032. Alternatively: 2-Oxoglutarate + Enzyme N6-(lipoyl)lysine <=> [Dihydrolipoyllysine-residue succinyltransferase] S-succinyldihydrolipoyllysine + CO2 (R01700, EC 1.2.4.2). Catalysed by 2-oxoglutarate dehydrogenase E1 component: FTUN_2032.
5) [Dihydrolipoyllysine-residue succinyltransferase] S-succinyldihydrolipoyllysine => Succinyl-CoA + Enzyme N6-(dihydrolipoyl)lysine. Succinyl-CoA + Enzyme N6-(dihydrolipoyl)lysine <=> CoA + [Dihydrolipoyllysine-residue succinyltransferase] S-succinyldihydrolipoyllysine (R02570, EC 2.3.1.61). Catalysed by 2-oxoglutarate dehydrogenase E2 component (dihydrolipoamide succinyltransferase): FTUN_2030.
6) Enzyme N6-(dihydrolipoyl)lysine <=> Enzyme N6-(lipoyl)lysine. Enzyme N6-(dihydrolipoyl)lysine + NAD+ <=> Enzyme N6-(lipoyl)lysine + NADH + H+ (R07618, EC 1.8.1.4). Catalysed by dihydrolipoyl dehydrogenase: FTUN_2029, FTUN_3766.
- Alternative to steps 4-5: 2-Oxoglutarate <=> Succinyl-CoA. 2 Reduced ferredoxin + Succinyl-CoA + CO2 + 2 H+ <=> 2 Oxidized ferredoxin + 2-Oxoglutarate + CoA (R01197, EC 1.2.7.11, 1.2.7.3). Catalysed by 2-oxoglutarate/2-oxoacid ferredoxin oxidoreductase subunit alpha: FTUN_5477; 2-oxoglutarate/2-oxoacid ferredoxin oxidoreductase subunit beta: FTUN_5478.
7) Succinyl-CoA <=> Succinate. ATP + Succinate + CoA <=> ADP + Orthophosphate + Succinyl-CoA (R00405, EC 6.2.1.5). Catalysed by succinyl-CoA synthetase alpha subunit: FTUN_5334; succinyl-CoA synthetase beta subunit: FTUN_5330.
8) Succinate <=> Fumarate. Quinone + Succinate <=> Hydroquinone + Fumarate (R02164, EC 1.3.5.1). Catalysed by succinate dehydrogenase flavoprotein subunit: FTUN_4263; succinate dehydrogenase iron-sulfur subunit: FTUN_5321; succinate dehydrogenase cytochrome b subunit: FTUN_4264.
9) Fumarate <=> (S)-Malate. (S)-Malate <=> Fumarate + H2O (R01082, EC 4.2.1.2). Catalysed by fumarate hydratase, class II: FTUN_4376.
10) (S)-Malate <=> Oxaloacetate. (S)-Malate + NAD+ <=> Oxaloacetate + NADH + H+ (R00342, EC 1.1.1.37). Catalysed by malate dehydrogenase: FTUN_2360.

[Pentose phosphate pathway (Pentose phosphate cycle) (module M00004, complete in this genome)]
1) beta-D-Glucose 6-phosphate <=> D-Glucono-1,5-lactone 6-phosphate. beta-D-Glucose 6-phosphate + NADP+ <=> D-Glucono-1,5-lactone 6-phosphate + NADPH + H+ (R02736, EC 1.1.1.363, 1.1.1.49). Catalysed by glucose-6-phosphate 1-dehydrogenase: FTUN_6696, FTUN_7350. Alternatively: beta-D-Glucose 6-phosphate + NAD+ <=> D-Glucono-1,5-lactone 6-phosphate + NADH + H+ (R10907, EC 1.1.1.363). Catalysed by glucose-6-phosphate 1-dehydrogenase: FTUN_6696, FTUN_7350.
2) D-Glucono-1,5-lactone 6-phosphate <=> 6-Phospho-D-gluconate. D-Glucono-1,5-lactone 6-phosphate + H2O <=> 6-Phospho-D-gluconate (R02035, EC 3.1.1.31). Catalysed by 6-phosphogluconolactonase: FTUN_6703; 6-phosphogluconolactonase: FTUN_6482, FTUN_8332.
3) 6-Phospho-D-gluconate <=> D-Ribulose 5-phosphate. 6-Phospho-D-gluconate + NADP+ <=> D-Ribulose 5-phosphate + CO2 + NADPH + H+ (R01528, EC 1.1.1.44). Catalysed by 6-phosphogluconate dehydrogenase: FTUN_3586, FTUN_6695. Alternatively: 6-Phospho-D-gluconate + NAD+ <=> D-Ribulose 5-phosphate + CO2 + NADH + H+ (R10221, EC 1.1.1.343). Catalysed by 6-phosphogluconate dehydrogenase: FTUN_3586, FTUN_6695.
4) D-Ribulose 5-phosphate <=> D-Xylulose 5-phosphate (R01529, EC 5.1.3.1). Catalysed by ribulose-phosphate 3-epimerase: FTUN_2824.
5) From the product of step 3: D-Ribulose 5-phosphate <=> D-Ribose 5-phosphate. D-Ribose 5-phosphate <=> D-Ribulose 5-phosphate (R01056, EC 5.3.1.6). Catalysed by ribose 5-phosphate isomerase A: FTUN_1126; ribose 5-phosphate isomerase B: FTUN_3508.
6) D-Ribose 5-phosphate + D-Xylulose 5-phosphate <=> Sedoheptulose 7-phosphate + D-Glyceraldehyde 3-phosphate. Sedoheptulose 7-phosphate + D-Glyceraldehyde 3-phosphate <=> D-Ribose 5-phosphate + D-Xylulose 5-phosphate (R01641, EC 2.2.1.1). Catalysed by transketolase: FTUN_0954.
7) Sedoheptulose 7-phosphate + D-Glyceraldehyde 3-phosphate <=> D-Erythrose 4-phosphate + D-Fructose 6-phosphate (R08575, EC 2.2.1.2). Catalysed by transaldolase: FTUN_2613, FTUN_4166.
8) D-Erythrose 4-phosphate + D-Xylulose 5-phosphate <=> D-Fructose 6-phosphate + D-Glyceraldehyde 3-phosphate. D-Fructose 6-phosphate + D-Glyceraldehyde 3-phosphate <=> D-Erythrose 4-phosphate + D-Xylulose 5-phosphate (R01067, EC 2.2.1.1). Catalysed by transketolase: FTUN_0954.
9) D-Fructose 6-phosphate <=> alpha-D-Glucose 6-phosphate. alpha-D-Glucose 6-phosphate <=> D-Fructose 6-phosphate (R13199, EC 5.3.1.9). Catalysed by glucose-6-phosphate isomerase: FTUN_3069, FTUN_5023.
10) alpha-D-Glucose 6-phosphate <=> beta-D-Glucose 6-phosphate (R02739, EC 5.3.1.9). Catalysed by glucose-6-phosphate isomerase: FTUN_3069, FTUN_5023.

[Valine/isoleucine biosynthesis, pyruvate => valine / 2-oxobutanoate => isoleucine (module M00019, complete in this genome)]
1) Pyruvate <=> (S)-2-Acetolactate. (S)-2-Acetolactate + CO2 <=> 2 Pyruvate (R00226, EC 2.2.1.6). Catalysed by acetolactate synthase I/II/III large subunit: FTUN_4388, FTUN_4451; acetolactate synthase I/III small subunit: FTUN_4686.
2) (S)-2-Acetolactate <=> 3-Hydroxy-3-methyl-2-oxobutanoic acid (R05071, EC 1.1.1.86). Catalysed by ketol-acid reductoisomerase: FTUN_8666.
3) 3-Hydroxy-3-methyl-2-oxobutanoic acid => (R)-2,3-Dihydroxy-3-methylbutanoate. (R)-2,3-Dihydroxy-3-methylbutanoate + NADP+ <=> 3-Hydroxy-3-methyl-2-oxobutanoic acid + NADPH + H+ (R04440, EC 1.1.1.86). Catalysed by ketol-acid reductoisomerase: FTUN_8666.
- Alternative to steps 2-3: (S)-2-Acetolactate => (R)-2,3-Dihydroxy-3-methylbutanoate. (R)-2,3-Dihydroxy-3-methylbutanoate + NADP+ <=> (S)-2-Acetolactate + NADPH + H+ (R04439, EC 1.1.1.86). Catalysed by ketol-acid reductoisomerase: FTUN_8666.
4) (R)-2,3-Dihydroxy-3-methylbutanoate <=> 3-Methyl-2-oxobutanoic acid. (R)-2,3-Dihydroxy-3-methylbutanoate <=> 3-Methyl-2-oxobutanoic acid + H2O (R04441, EC 4.2.1.9). Catalysed by dihydroxy-acid dehydratase: FTUN_0380.
5) 3-Methyl-2-oxobutanoic acid <=> L-Valine. L-Valine + 2-Oxoglutarate <=> 3-Methyl-2-oxobutanoic acid + L-Glutamate (R01214, EC 2.6.1.42). Catalysed by branched-chain amino acid aminotransferase: FTUN_1548, FTUN_3966, FTUN_5681.
6) New starting compound: 2-Oxobutanoate <=> (S)-2-Aceto-2-hydroxybutanoate. Pyruvate + 2-Oxobutanoate <=> (S)-2-Aceto-2-hydroxybutanoate + CO2 (R08648, EC 2.2.1.6). Catalysed by acetolactate synthase I/II/III large subunit: FTUN_4388, FTUN_4451; acetolactate synthase I/III small subunit: FTUN_4686.
7) (S)-2-Aceto-2-hydroxybutanoate <=> (R)-3-Hydroxy-3-methyl-2-oxopentanoate (R05069, EC 1.1.1.86). Catalysed by ketol-acid reductoisomerase: FTUN_8666.
8) (R)-3-Hydroxy-3-methyl-2-oxopentanoate => (R)-2,3-Dihydroxy-3-methylpentanoate. (R)-2,3-Dihydroxy-3-methylpentanoate + NADP+ <=> (R)-3-Hydroxy-3-methyl-2-oxopentanoate + NADPH + H+ (R05068, EC 1.1.1.86). Catalysed by ketol-acid reductoisomerase: FTUN_8666.
9) (R)-2,3-Dihydroxy-3-methylpentanoate <=> (S)-3-Methyl-2-oxopentanoic acid. (R)-2,3-Dihydroxy-3-methylpentanoate <=> (S)-3-Methyl-2-oxopentanoic acid + H2O (R05070, EC 4.2.1.9). Catalysed by dihydroxy-acid dehydratase: FTUN_0380.
10) (S)-3-Methyl-2-oxopentanoic acid <=> L-Isoleucine. L-Isoleucine + 2-Oxoglutarate <=> (S)-3-Methyl-2-oxopentanoic acid + L-Glutamate (R02199, EC 2.6.1.42). Catalysed by branched-chain amino acid aminotransferase: FTUN_1548, FTUN_3966, FTUN_5681.

[De novo purine biosynthesis, PRPP + glutamine => IMP (module M00048, complete in this genome)]
1) 5-Phospho-alpha-D-ribose 1-diphosphate + L-Glutamine <=> 5-Phosphoribosylamine. 5-Phosphoribosylamine + Diphosphate + L-Glutamate <=> L-Glutamine + 5-Phospho-alpha-D-ribose 1-diphosphate + H2O (R01072, EC 2.4.2.14). Catalysed by amidophosphoribosyltransferase: FTUN_3980.
2) 5-Phosphoribosylamine <=> 5'-Phosphoribosylglycinamide. ATP + 5-Phosphoribosylamine + Glycine <=> ADP + Orthophosphate + 5'-Phosphoribosylglycinamide (R04144, EC 6.3.4.13). Catalysed by phosphoribosylamine---glycine ligase: FTUN_4252.
3) 5'-Phosphoribosylglycinamide <=> 5'-Phosphoribosyl-N-formylglycinamide. 10-Formyltetrahydrofolate + 5'-Phosphoribosylglycinamide <=> Tetrahydrofolate + 5'-Phosphoribosyl-N-formylglycinamide (R04325, EC 2.1.2.2). Catalysed by phosphoribosylglycinamide formyltransferase 1: FTUN_4244.
4) 5'-Phosphoribosyl-N-formylglycinamide <=> 2-(Formamido)-N1-(5'-phosphoribosyl)acetamidine. ATP + 5'-Phosphoribosyl-N-formylglycinamide + L-Glutamine + H2O <=> ADP + Orthophosphate + 2-(Formamido)-N1-(5'-phosphoribosyl)acetamidine + L-Glutamate (R04463, EC 6.3.5.3). Catalysed by phosphoribosylformylglycinamidine synthase subunit PurQ / glutaminase: FTUN_1012; phosphoribosylformylglycinamidine synthase subunit PurSL: FTUN_8610.
5) 2-(Formamido)-N1-(5'-phosphoribosyl)acetamidine <=> Aminoimidazole ribotide. ATP + 2-(Formamido)-N1-(5'-phosphoribosyl)acetamidine <=> ADP + Orthophosphate + Aminoimidazole ribotide (R04208, EC 6.3.3.1). Catalysed by phosphoribosylformylglycinamidine cyclo-ligase: FTUN_4646.
6) Aminoimidazole ribotide <=> 5-Carboxyamino-1-(5-phospho-D-ribosyl)imidazole. ATP + Aminoimidazole ribotide + HCO3- <=> ADP + Orthophosphate + 5-Carboxyamino-1-(5-phospho-D-ribosyl)imidazole (R07404, EC 6.3.4.18). Catalysed by 5-(carboxyamino)imidazole ribonucleotide synthase: FTUN_7354.
7) 5-Carboxyamino-1-(5-phospho-D-ribosyl)imidazole <=> 1-(5-Phospho-D-ribosyl)-5-amino-4-imidazolecarboxylate (R07405, EC 5.4.99.18). Catalysed by 5-(carboxyamino)imidazole ribonucleotide mutase: FTUN_7352.
8) 1-(5-Phospho-D-ribosyl)-5-amino-4-imidazolecarboxylate <=> 1-(5'-Phosphoribosyl)-5-amino-4-(N-succinocarboxamide)-imidazole. ATP + 1-(5-Phospho-D-ribosyl)-5-amino-4-imidazolecarboxylate + L-Aspartate <=> ADP + Orthophosphate + 1-(5'-Phosphoribosyl)-5-amino-4-(N-succinocarboxamide)-imidazole (R04591, EC 6.3.2.6). Catalysed by phosphoribosylaminoimidazole-succinocarboxamide synthase: FTUN_1723.
9) 1-(5'-Phosphoribosyl)-5-amino-4-(N-succinocarboxamide)-imidazole <=> 1-(5'-Phosphoribosyl)-5-amino-4-imidazolecarboxamide. 1-(5'-Phosphoribosyl)-5-amino-4-(N-succinocarboxamide)-imidazole <=> Fumarate + 1-(5'-Phosphoribosyl)-5-amino-4-imidazolecarboxamide (R04559, EC 4.3.2.2). Catalysed by adenylosuccinate lyase: FTUN_8096.
10) 1-(5'-Phosphoribosyl)-5-amino-4-imidazolecarboxamide <=> 1-(5'-Phosphoribosyl)-5-formamido-4-imidazolecarboxamide. 10-Formyltetrahydrofolate + 1-(5'-Phosphoribosyl)-5-amino-4-imidazolecarboxamide <=> Tetrahydrofolate + 1-(5'-Phosphoribosyl)-5-formamido-4-imidazolecarboxamide (R04560, EC 2.1.2.3). Catalysed by phosphoribosylaminoimidazolecarboxamide formyltransferase / IMP cyclohydrolase: FTUN_5540.
11) 1-(5'-Phosphoribosyl)-5-formamido-4-imidazolecarboxamide <=> IMP. IMP + H2O <=> 1-(5'-Phosphoribosyl)-5-formamido-4-imidazolecarboxamide (R01127, EC 3.5.4.10). Catalysed by phosphoribosylaminoimidazolecarboxamide formyltransferase / IMP cyclohydrolase: FTUN_5540.

[Glycolysis (Embden-Meyerhof pathway), glucose => pyruvate (module M00001, complete in this genome)]
1) alpha-D-Glucose <=> alpha-D-Glucose 6-phosphate. ATP + alpha-D-Glucose <=> ADP + alpha-D-Glucose 6-phosphate (R01786, EC 2.7.1.2). Catalysed by glucokinase: FTUN_3038, FTUN_6520, FTUN_8584. Alternatively: Polyphosphate + alpha-D-Glucose <=> Polyphosphate + alpha-D-Glucose 6-phosphate (R02189, EC 2.7.1.63). Catalysed by polyphosphate glucokinase: FTUN_3647.
2) alpha-D-Glucose 6-phosphate <=> D-Fructose 6-phosphate. Reaction R13199 (FTUN_3069, FTUN_5023), as in step 9 of module M00004.
3) D-Fructose 6-phosphate <=> D-Fructose 1,6-bisphosphate. ATP + D-Fructose 6-phosphate <=> ADP + D-Fructose 1,6-bisphosphate (R00756, EC 2.7.1.11). Catalysed by ATP-dependent phosphofructokinase / diphosphate-dependent phosphofructokinase: FTUN_3941.
4) D-Fructose 1,6-bisphosphate <=> Glycerone phosphate + D-Glyceraldehyde 3-phosphate (R01068, EC 4.1.2.13). Catalysed by fructose-bisphosphate aldolase, class I: FTUN_4793.
5) Glycerone phosphate <=> D-Glyceraldehyde 3-phosphate. D-Glyceraldehyde 3-phosphate <=> Glycerone phosphate (R01015, EC 5.3.1.1). Catalysed by triosephosphate isomerase (TIM): FTUN_0129, FTUN_2179, FTUN_4792.
6) D-Glyceraldehyde 3-phosphate <=> 3-Phospho-D-glyceroyl phosphate. D-Glyceraldehyde 3-phosphate + Orthophosphate + NAD+ <=> 3-Phospho-D-glyceroyl phosphate + NADH + H+ (R01061, EC 1.2.1.12). Catalysed by glyceraldehyde 3-phosphate dehydrogenase (phosphorylating): FTUN_2361.
7) 3-Phospho-D-glyceroyl phosphate <=> 3-Phospho-D-glycerate. ATP + 3-Phospho-D-glycerate <=> ADP + 3-Phospho-D-glyceroyl phosphate (R01512, EC 2.7.2.3). Catalysed by phosphoglycerate kinase: FTUN_2366.
8) 3-Phospho-D-glycerate <=> 2-Phospho-D-glycerate. 2-Phospho-D-glycerate <=> 3-Phospho-D-glycerate (R01518, EC 5.4.2.11, 5.4.2.12). Catalysed by 2,3-bisphosphoglycerate-dependent phosphoglycerate mutase: FTUN_8339; 2,3-bisphosphoglycerate-independent phosphoglycerate mutase: FTUN_3030, FTUN_5025.
9) 2-Phospho-D-glycerate <=> Phosphoenolpyruvate. 2-Phospho-D-glycerate <=> Phosphoenolpyruvate + H2O (R00658, EC 4.2.1.11). Catalysed by enolase 1/2/3: FTUN_8558.
10) Phosphoenolpyruvate <=> Pyruvate. ATP + Pyruvate <=> ADP + Phosphoenolpyruvate (R00200, EC 2.7.1.40). Catalysed by pyruvate kinase: FTUN_0295, FTUN_0532.

[Heme biosynthesis, plants and bacteria, glutamate => heme (module M00121, complete in this genome)]
1) L-Glutamate <=> L-Glutamyl-tRNA(Glu). tRNA(Glu) + L-Glutamate + ATP <=> L-Glutamyl-tRNA(Glu) + Diphosphate + AMP (R05578, EC 6.1.1.17, 6.1.1.24). Catalysed by glutamyl-tRNA synthetase: FTUN_4660; nondiscriminating glutamyl-tRNA synthetase: FTUN_3153.
2) L-Glutamyl-tRNA(Glu) <=> (S)-4-Amino-5-oxopentanoate. L-Glutamyl-tRNA(Glu) + NADPH + H+ <=> (S)-4-Amino-5-oxopentanoate + tRNA(Glu) + NADP+ (R04109, EC 1.2.1.70). Catalysed by glutamyl-tRNA reductase: FTUN_5128.
3) (S)-4-Amino-5-oxopentanoate <=> 5-Aminolevulinate. 5-Aminolevulinate <=> (S)-4-Amino-5-oxopentanoate (R02272, EC 5.4.3.8). Catalysed by glutamate-1-semialdehyde 2,1-aminomutase: FTUN_0941, FTUN_8439.
4) 5-Aminolevulinate <=> Porphobilinogen. 2 5-Aminolevulinate <=> Porphobilinogen + 2 H2O (R00036, EC 4.2.1.24). Catalysed by porphobilinogen synthase: FTUN_6934.
5) Porphobilinogen <=> Hydroxymethylbilane. 4 Porphobilinogen + H2O <=> Hydroxymethylbilane + 4 Ammonia (R00084, EC 2.5.1.61). Catalysed by hydroxymethylbilane synthase: FTUN_0913.
6) Hydroxymethylbilane <=> Uroporphyrinogen III. Hydroxymethylbilane <=> Uroporphyrinogen III + H2O (R03165, EC 4.2.1.75). Catalysed by uroporphyrinogen III methyltransferase / synthase: FTUN_0401.
7) Uroporphyrinogen III <=> Coproporphyrinogen III. Uroporphyrinogen III <=> Coproporphyrinogen III + 4 CO2 (R03197, EC 4.1.1.37). Catalysed by uroporphyrinogen decarboxylase: FTUN_8418.
8) Coproporphyrinogen III <=> Protoporphyrinogen IX. Coproporphyrinogen III + Oxygen <=> Protoporphyrinogen IX + 2 CO2 + 2 H2O (R03220, EC 1.3.3.3). Catalysed by coproporphyrinogen III oxidase: FTUN_3523. Alternatively: Coproporphyrinogen III + 2 S-Adenosyl-L-methionine <=> Protoporphyrinogen IX + 2 CO2 + 2 L-Methionine + 2 5'-Deoxyadenosine (R06895, EC 1.3.98.3). Catalysed by oxygen-independent coproporphyrinogen III oxidase: FTUN_4111.
9) Protoporphyrinogen IX <=> Protoporphyrin. Protoporphyrinogen IX + 3 Oxygen <=> Protoporphyrin + 3 Hydrogen peroxide (R03222, EC 1.3.3.4). Catalysed by protoporphyrinogen/coproporphyrinogen III oxidase: FTUN_3982.
10) Protoporphyrin <=> Heme. Protoporphyrin + Fe2+ <=> Heme + 2 H+ (R00310, EC 4.98.1.1). Catalysed by protoporphyrin/coproporphyrin ferrochelatase: FTUN_4289.

[Lysine biosynthesis, DAP aminotransferase pathway, aspartate => lysine (module M00527, complete in this genome)]
1) L-Aspartate <=> 4-Phospho-L-aspartate. ATP + L-Aspartate <=> ADP + 4-Phospho-L-aspartate (R00480, EC 2.7.2.4). Catalysed by aspartate kinase: FTUN_2527.
2) 4-Phospho-L-aspartate <=> L-Aspartate 4-semialdehyde. L-Aspartate 4-semialdehyde + Orthophosphate + NADP+ <=> 4-Phospho-L-aspartate + NADPH + H+ (R02291, EC 1.2.1.11). Catalysed by aspartate-semialdehyde dehydrogenase: FTUN_0907.
3) L-Aspartate 4-semialdehyde <=> (2S,4S)-4-Hydroxy-2,3,4,5-tetrahydrodipicolinate. L-Aspartate 4-semialdehyde + Pyruvate <=> (2S,4S)-4-Hydroxy-2,3,4,5-tetrahydrodipicolinate + H2O (R10147, EC 4.3.3.7). Catalysed by 4-hydroxy-tetrahydrodipicolinate synthase: FTUN_3939.
4) (2S,4S)-4-Hydroxy-2,3,4,5-tetrahydrodipicolinate <=> 2,3,4,5-Tetrahydrodipicolinate. 2,3,4,5-Tetrahydrodipicolinate + NAD+ + H2O <=> (2S,4S)-4-Hydroxy-2,3,4,5-tetrahydrodipicolinate + NADH + H+ (R04198, EC 1.17.1.8). Catalysed by 4-hydroxy-tetrahydrodipicolinate reductase: FTUN_5741. Alternatively: 2,3,4,5-Tetrahydrodipicolinate + NADP+ + H2O <=> (2S,4S)-4-Hydroxy-2,3,4,5-tetrahydrodipicolinate + NADPH + H+ (R04199, EC 1.17.1.8). Catalysed by 4-hydroxy-tetrahydrodipicolinate reductase: FTUN_5741.
5) 2,3,4,5-Tetrahydrodipicolinate <=> LL-2,6-Diaminoheptanedioate. LL-2,6-Diaminoheptanedioate + 2-Oxoglutarate <=> 2,3,4,5-Tetrahydrodipicolinate + L-Glutamate + H2O (R07613, EC 2.6.1.83). Catalysed by LL-diaminopimelate aminotransferase: FTUN_5219.
6) LL-2,6-Diaminoheptanedioate <=> meso-2,6-Diaminoheptanedioate (R02735, EC 5.1.1.7). Catalysed by diaminopimelate epimerase: FTUN_1432.
7) meso-2,6-Diaminoheptanedioate <=> L-Lysine. meso-2,6-Diaminoheptanedioate <=> L-Lysine + CO2 (R00451, EC 4.1.1.20). Catalysed by diaminopimelate decarboxylase: FTUN_7751.

[Deoxyribonucleotide biosynthesis, ADP/GDP/CDP/UDP => dATP/dGTP/dCTP/dUTP (module M00053, complete in this genome)]
1) ADP <=> dADP. dADP + Thioredoxin disulfide + H2O <=> Thioredoxin + ADP (R02017, EC 1.17.4.1). Catalysed by ribonucleoside-diphosphate reductase alpha chain: FTUN_1443, FTUN_8306; ribonucleoside-diphosphate reductase beta chain: FTUN_8305.
2) dADP <=> dATP. ATP + dADP <=> ADP + dATP (R01137, EC 2.7.4.6). Catalysed by nucleoside-diphosphate kinase: FTUN_3539.
3) New starting compound: GDP <=> dGDP. dGDP + Thioredoxin disulfide + H2O <=> GDP + Thioredoxin (R02019, EC 1.17.4.1). Catalysed by ribonucleoside-diphosphate reductase alpha chain: FTUN_1443, FTUN_8306; ribonucleoside-diphosphate reductase beta chain: FTUN_8305.
4) dGDP <=> dGTP. ATP + dGDP <=> ADP + dGTP (R01857, EC 2.7.4.6). Catalysed by nucleoside-diphosphate kinase: FTUN_3539.
5) New starting compound: CDP <=> dCDP. dCDP + Thioredoxin disulfide + H2O <=> Thioredoxin + CDP (R02024, EC 1.17.4.1). Catalysed by ribonucleoside-diphosphate reductase alpha chain: FTUN_1443, FTUN_8306; ribonucleoside-diphosphate reductase beta chain: FTUN_8305.
6) dCDP <=> dCTP. ATP + dCDP <=> ADP + dCTP (R02326, EC 2.7.4.6). Catalysed by nucleoside-diphosphate kinase: FTUN_3539.
7) New starting compound: UDP <=> dUDP. dUDP + Thioredoxin disulfide + H2O <=> Thioredoxin + UDP (R02018, EC 1.17.4.1). Catalysed by ribonucleoside-diphosphate reductase alpha chain: FTUN_1443, FTUN_8306; ribonucleoside-diphosphate reductase beta chain: FTUN_8305.
8) dUDP <=> dUTP. ATP + dUDP <=> ADP + dUTP (R02331, EC 2.7.4.6). Catalysed by nucleoside-diphosphate kinase: FTUN_3539.

[Siroheme biosynthesis, glutamyl-tRNA => siroheme (module M00846, complete in this genome)]
1) L-Glutamyl-tRNA(Glu) <=> (S)-4-Amino-5-oxopentanoate. Reaction R04109 (FTUN_5128), as in step 2 of module M00121.
2) (S)-4-Amino-5-oxopentanoate <=> 5-Aminolevulinate. Reaction R02272 (FTUN_0941, FTUN_8439), as in step 3 of module M00121.
3) 5-Aminolevulinate <=> Porphobilinogen. Reaction R00036 (FTUN_6934), as in step 4 of module M00121.
4) Porphobilinogen <=> Hydroxymethylbilane. Reaction R00084 (FTUN_0913), as in step 5 of module M00121.
5) Hydroxymethylbilane <=> Uroporphyrinogen III. Reaction R03165 (FTUN_0401), as in step 6 of module M00121.
6) Uroporphyrinogen III <=> Precorrin 2. 2 S-Adenosyl-L-methionine + Uroporphyrinogen III <=> 2 S-Adenosyl-L-homocysteine + Precorrin 2 (R03194, EC 2.1.1.107). Catalysed by uroporphyrin-III C-methyltransferase: FTUN_4966; uroporphyrinogen III methyltransferase / synthase: FTUN_0401.
7) Precorrin 2 <=> Sirohydrochlorin. Precorrin 2 + NAD+ <=> Sirohydrochlorin + NADH + H+ (R03947, EC 1.3.1.76). Catalysed by precorrin-2 dehydrogenase: FTUN_5013.
8) Sirohydrochlorin <=> Siroheme. Siroheme + 2 H+ <=> Fe2+ + Sirohydrochlorin (R02864, EC 4.99.1.4). Catalysed by sirohydrochlorin ferrochelatase: FTUN_3234.

[PreQ1 biosynthesis, GTP => 7-Aminomethyl-7-deazaguanine (module M00988, complete in this genome)]
1) GTP <=> Formamidopyrimidine nucleoside triphosphate. GTP + H2O <=> Formamidopyrimidine nucleoside triphosphate (R00428, EC 3.5.4.16). Catalysed by GTP cyclohydrolase IA: FTUN_3694.
2) Formamidopyrimidine nucleoside triphosphate <=> 2,5-Diaminopyrimidine nucleoside triphosphate. Formamidopyrimidine nucleoside triphosphate + H2O <=> 2,5-Diaminopyrimidine nucleoside triphosphate + Formate (R05046, EC 3.5.4.16). Catalysed by GTP cyclohydrolase IA: FTUN_3694.
